AGORA2 Escherichia coli MS 116 1: O-glycan degradation
Organism: Escherichia coli MS 116 1
5 reactions and 2 genes.

1. GD1b synthase (GD1BS)
   CMP-N-acetyl-beta-neuraminate(2-) + ganglioside GM1 <=> CMP + GD1b + H+  (cytosol)
   Genes: HMPREF9541_RS16020

2. GD2 synthase (GD2S)
   N-Acetyl-D-galactosaminyl-1,4-beta-N-acetylneuraminyl-2,3-alpha-D- galactosyl-1,4-beta-D-glucosylceramide + CMP-N-acetyl-beta-neuraminate(2-) <=> CMP + GD2 + H+  (cytosol)
   Genes: HMPREF9541_RS16020

3. GQ1 synthase (GQ1S)
   CMP-N-acetyl-beta-neuraminate(2-) + GT1a <=> CMP + GQ1 + H+  (cytosol)
   Genes: HMPREF9541_RS16020

4. GT1b synthase (GT1BS)
   CMP-N-acetyl-beta-neuraminate(2-) + N-acetylneuraminosyl-D-galactosyl-N-acetyl-D-galactosaminyl-(N-acetylneuraminosyl)-D-galactosyl-D-glucosylceramide dianion <=> CMP + GT1b + H+  (cytosol)
   Genes: HMPREF9541_RS16020

5. Sialidase, Cytosol (Neu2) (NEU23)
   GT1b + H2O => N-acetylneuraminate + GD1b  (cytosol)
   Genes: WP_000871504.1